Vitamin B6 metabolism in Lacticaseibacillus paracasei subsp. paracasei Lpp230
Subsystem of Lactobacillus paracasei subsp. paracasei Lpp230 (Tjmoutinho/Lactobacillus), a genome-scale metabolic model of Lacticaseibacillus paracasei subsp. paracasei Lpp230. It holds 7 reactions and 4 genes.
The model file names no subsystems; reactions are grouped by the subsystem or pathway that their identifiers have in BiGG, VMH, KEGG or MetaCyc, so a group may be only a fragment of its pathway.

reaction | equation | compartment | EC | gene rule | PMID
NAD-dependent threonine 4-phosphate dehydrogenase | NAD + 4-(Phosphonooxy)-threonine <=> NADH + H+ + 2-Amino-3-oxo-4-phosphonooxybutyrate | cytosol | 1.1.1.262 | 1256219_._3_._peg_._414 or 1256219_._3_._peg_._414 | -
rxn05116 | H+ + 2-Amino-3-oxo-4-phosphonooxybutyrate => CO2 + 3-Amino-2-oxopropyl phosphate | cytosol | - | 1256219_._3_._peg_._414 | -
ATP:pyridoxal 5'-phosphotransferase | ATP + Pyridoxal <=> ADP + Pyridoxal phosphate + H+ | cytosol | 2.7.1.35 | 1256219_._3_._peg_._2490 or 1256219_._3_._peg_._1397 | -
O-Phospho-4-hydroxy-L-threonine phospho-lyase (adding water) | H2O + 4-(Phosphonooxy)-threonine => Phosphate + 4-Hydroxy-L-threonine | cytosol | 4.2.3.1 | 1256219_._3_._peg_._1396 | -
ATP:pyridoxine 5'-phosphotransferase | ATP + Pyridoxol <=> ADP + H+ + Pyridoxine phosphate | cytosol | 2.7.1.-, 2.7.1.35 | 1256219_._3_._peg_._2490 or 1256219_._3_._peg_._1397 | -
ATP:pyridoxal 5'-phosphotransferase | ATP + PM <=> ADP + H+ + Pyridoxamine phosphate | cytosol | 2.7.1.35 | 1256219_._3_._peg_._2490 or 1256219_._3_._peg_._1397 | -
Pyridoxal 5-phosphate synthase | L-Glutamine + Glyceraldehyde3-phosphate + D-Ribulose5-phosphate => 3 H2O + Phosphate + Pyridoxal phosphate + L-Glutamate + H+ | cytosol | - | - | -